Arachidonic acid metabolism in Rhodopseudomonas palustris (strain BisA53)
Subsystem of Path2Models BMID000000140246, a genome-scale metabolic model of Rhodopseudomonas palustris (strain BisA53). It holds 3 reactions and 6 genes.
The model assigns no subsystems; reactions are grouped by the KEGG pathway of their KEGG reaction, so a group may be only a fragment of its pathway. Arrows are two-way because the pipeline did not curate directions.

- 15(S)-HPETE(1-) + 2 glutathione <=> glutathione disulfide(2-) + H2O + 15(S)-HETE(1-) in the intracellular. Glutathione: 15-HPETE oxidoreductase (EC 1.11.1.9), encoded by RPE_2397 or RPE_3703.
- 2 glutathione + 5(S)-HPTE <=> glutathione disulfide(2-) + H2O + 5-hydroxy-6E,8Z,11Z,14Z-icosatetraenoate in the intracellular. Glutathione: 5-HPETE oxidoreductase (EC 1.11.1.9), encoded by RPE_2397 or RPE_3703.
- H(+) + an L-amino acid + leukotriene C4 <=> 5-L-glutamyl amino acid + leukotriene D4 in the intracellular. (5-Glutamyl)-peptide:amino-acid 5-glutamyltransferase (EC 2.3.2.2), encoded by RPE_0024 or RPE_1368 or MetaCyc_GHR9_24_MONOMER or MetaCyc_GHR9_1385_MONOMER.